One subsystem of ecModel_batch_improved (Yeast-Species-GEMs, ec_yHMPu5000034710_Kluyveromyces_dobzhanskii_GEM), a genome-scale metabolic model of an organism that the file does not name: 907 reactions and 36 genes (part 8 of 8).

797. MLCL (1-18:1, 2-16:1, 4-18:1):PC (1-18:0, 2-18:1) acyltransferase, mitochondrial membrane (reversible), EC 2.3.1.23
   1-acylglycerophosphocholine (18:0) + cardiolipin (1-18:1, 2-16:1, 3-18:1, 4-18:1) → monolysocardiolipin (1-18:1, 2-16:1, 4-18:1) + phosphatidylcholine (1-18:0, 2-18:1)  (mitochondrial membrane)
   Genes: A0A0A8L2M8_9SACH

798. MLCL (1-18:1, 2-16:1, 4-18:1):PC (1-18:1, 2-18:1) acyltransferase, mitochondrial membrane, EC 2.3.1.23
   monolysocardiolipin (1-18:1, 2-16:1, 4-18:1) + phosphatidylcholine (1-18:1, 2-18:1) → 1-acylglycerophosphocholine (18:1) + cardiolipin (1-18:1, 2-16:1, 3-18:1, 4-18:1)  (mitochondrial membrane)
   Genes: A0A0A8L2M8_9SACH

799. MLCL (1-16:0, 2-18:1, 4-18:1):PC (1-18:1, 2-16:1) acyltransferase, mitochondrial membrane (reversible), EC 2.3.1.23
   cardiolipin (1-16:0, 2-18:1, 3-16:1, 4-18:1) + 1-acylglycerophosphocholine (18:1) → monolysocardiolipin (1-16:0, 2-18:1, 4-18:1) + phosphatidylcholine (1-18:1, 2-16:1)  (mitochondrial membrane)
   Genes: A0A0A8L2M8_9SACH

800. MLCL (1-16:0, 2-18:1, 4-18:1):PC (1-16:0, 2-16:1) acyltransferase, mitochondrial membrane, EC 2.3.1.23
   monolysocardiolipin (1-16:0, 2-18:1, 4-18:1) + phosphatidylcholine (1-16:0, 2-16:1) → cardiolipin (1-16:0, 2-18:1, 3-16:1, 4-18:1) + 1-acylglycerophosphocholine (16:0)  (mitochondrial membrane)
   Genes: A0A0A8L2M8_9SACH

801. CL (1-16:0, 2-18:1, 3-16:1, 4-18:1) phospholipase (1-position), mitochondrial membrane, EC 3.5.1.-
   H2O + cardiolipin (1-16:0, 2-18:1, 3-16:1, 4-18:1) → H+ + palmitate + monolysocardiolipin (2-18:1, 3-16:1, 4-18:1)  (mitochondrial membrane)
   Genes: A0A0A8LCN2_9SACH

802. MLCL (1-16:0, 2-18:1, 4-18:1):PC (1-16:0, 2-16:1) acyltransferase, mitochondrial membrane (reversible), EC 2.3.1.23
   cardiolipin (1-16:0, 2-18:1, 3-16:1, 4-18:1) + 1-acylglycerophosphocholine (16:0) → monolysocardiolipin (1-16:0, 2-18:1, 4-18:1) + phosphatidylcholine (1-16:0, 2-16:1)  (mitochondrial membrane)
   Genes: A0A0A8L2M8_9SACH

803. MLCL (1-16:0, 2-18:1, 4-18:1):PC (1-16:1, 2-16:1) acyltransferase, mitochondrial membrane, EC 2.3.1.23
   monolysocardiolipin (1-16:0, 2-18:1, 4-18:1) + phosphatidylcholine (1-16:1, 2-16:1) → cardiolipin (1-16:0, 2-18:1, 3-16:1, 4-18:1) + 1-acylglycerophosphocholine (16:1)  (mitochondrial membrane)
   Genes: A0A0A8L2M8_9SACH

804. MLCL (1-16:0, 2-18:1, 4-18:1):PC (1-16:1, 2-16:1) acyltransferase, mitochondrial membrane (reversible), EC 2.3.1.23
   cardiolipin (1-16:0, 2-18:1, 3-16:1, 4-18:1) + 1-acylglycerophosphocholine (16:1) → monolysocardiolipin (1-16:0, 2-18:1, 4-18:1) + phosphatidylcholine (1-16:1, 2-16:1)  (mitochondrial membrane)
   Genes: A0A0A8L2M8_9SACH

805. MLCL (1-16:0, 2-18:1, 4-18:1):PC (1-18:0, 2-16:1) acyltransferase, mitochondrial membrane, EC 2.3.1.23
   monolysocardiolipin (1-16:0, 2-18:1, 4-18:1) + phosphatidylcholine (1-18:0, 2-16:1) → cardiolipin (1-16:0, 2-18:1, 3-16:1, 4-18:1) + 1-acylglycerophosphocholine (18:0)  (mitochondrial membrane)
   Genes: A0A0A8L2M8_9SACH

806. MLCL (1-16:0, 2-18:1, 4-18:1):PC (1-18:0, 2-16:1) acyltransferase, mitochondrial membrane (reversible), EC 2.3.1.23
   cardiolipin (1-16:0, 2-18:1, 3-16:1, 4-18:1) + 1-acylglycerophosphocholine (18:0) → monolysocardiolipin (1-16:0, 2-18:1, 4-18:1) + phosphatidylcholine (1-18:0, 2-16:1)  (mitochondrial membrane)
   Genes: A0A0A8L2M8_9SACH

807. MLCL (1-16:0, 2-18:1, 4-18:1):PC (1-18:1, 2-16:1) acyltransferase, mitochondrial membrane, EC 2.3.1.23
   monolysocardiolipin (1-16:0, 2-18:1, 4-18:1) + phosphatidylcholine (1-18:1, 2-16:1) → cardiolipin (1-16:0, 2-18:1, 3-16:1, 4-18:1) + 1-acylglycerophosphocholine (18:1)  (mitochondrial membrane)
   Genes: A0A0A8L2M8_9SACH

808. MLCL (1-16:0, 2-18:1, 4-18:1):PC (1-18:1, 2-18:1) acyltransferase, mitochondrial membrane (reversible), EC 2.3.1.23
   1-acylglycerophosphocholine (18:1) + cardiolipin (1-16:0, 2-18:1, 3-18:1, 4-18:1) → monolysocardiolipin (1-16:0, 2-18:1, 4-18:1) + phosphatidylcholine (1-18:1, 2-18:1)  (mitochondrial membrane)
   Genes: A0A0A8L2M8_9SACH

809. MLCL (1-16:0, 2-18:1, 4-18:1):PC (1-16:0, 2-18:1) acyltransferase, mitochondrial membrane, EC 2.3.1.23
   monolysocardiolipin (1-16:0, 2-18:1, 4-18:1) + phosphatidylcholine (1-16:0, 2-18:1) → 1-acylglycerophosphocholine (16:0) + cardiolipin (1-16:0, 2-18:1, 3-18:1, 4-18:1)  (mitochondrial membrane)
   Genes: A0A0A8L2M8_9SACH

810. MLCL (1-18:0, 2-16:1, 4-18:1):PC (1-16:0, 2-18:1) acyltransferase, mitochondrial membrane (reversible), EC 2.3.1.23
   1-acylglycerophosphocholine (16:0) + cardiolipin (1-18:0, 2-16:1, 3-18:1, 4-18:1) → monolysocardiolipin (1-18:0, 2-16:1, 4-18:1) + phosphatidylcholine (1-16:0, 2-18:1)  (mitochondrial membrane)
   Genes: A0A0A8L2M8_9SACH

811. MLCL (1-18:1, 2-16:1, 4-18:1):PC (1-16:0, 2-18:1) acyltransferase, mitochondrial membrane (reversible), EC 2.3.1.23
   1-acylglycerophosphocholine (16:0) + cardiolipin (1-18:1, 2-16:1, 3-18:1, 4-18:1) → monolysocardiolipin (1-18:1, 2-16:1, 4-18:1) + phosphatidylcholine (1-16:0, 2-18:1)  (mitochondrial membrane)
   Genes: A0A0A8L2M8_9SACH

812. MLCL (1-16:0, 2-18:1, 4-18:1):PC (1-16:0, 2-18:1) acyltransferase, mitochondrial membrane (reversible), EC 2.3.1.23
   1-acylglycerophosphocholine (16:0) + cardiolipin (1-16:0, 2-18:1, 3-18:1, 4-18:1) → monolysocardiolipin (1-16:0, 2-18:1, 4-18:1) + phosphatidylcholine (1-16:0, 2-18:1)  (mitochondrial membrane)
   Genes: A0A0A8L2M8_9SACH

813. MLCL (1-16:0, 2-18:1, 4-18:1):PC (1-16:1, 2-18:1) acyltransferase, mitochondrial membrane, EC 2.3.1.23
   monolysocardiolipin (1-16:0, 2-18:1, 4-18:1) + phosphatidylcholine (1-16:1, 2-18:1) → 1-acylglycerophosphocholine (16:1) + cardiolipin (1-16:0, 2-18:1, 3-18:1, 4-18:1)  (mitochondrial membrane)
   Genes: A0A0A8L2M8_9SACH

814. MLCL (1-18:0, 2-16:1, 4-18:1):PC (1-16:1, 2-18:1) acyltransferase, mitochondrial membrane (reversible), EC 2.3.1.23
   1-acylglycerophosphocholine (16:1) + cardiolipin (1-18:0, 2-16:1, 3-18:1, 4-18:1) → monolysocardiolipin (1-18:0, 2-16:1, 4-18:1) + phosphatidylcholine (1-16:1, 2-18:1)  (mitochondrial membrane)
   Genes: A0A0A8L2M8_9SACH

815. MLCL (1-16:1, 2-18:1, 4-18:1):PC (1-16:1, 2-18:1) acyltransferase, mitochondrial membrane, EC 2.3.1.23
   monolysocardiolipin (1-16:1, 2-18:1, 4-18:1) + phosphatidylcholine (1-16:1, 2-18:1) → 1-acylglycerophosphocholine (16:1) + cardiolipin (1-16:1, 2-18:1, 3-18:1, 4-18:1)  (mitochondrial membrane)
   Genes: A0A0A8L2M8_9SACH

816. MLCL (1-18:1, 2-16:1, 4-18:1):PC (1-16:1, 2-18:1) acyltransferase, mitochondrial membrane (reversible), EC 2.3.1.23
   1-acylglycerophosphocholine (16:1) + cardiolipin (1-18:1, 2-16:1, 3-18:1, 4-18:1) → monolysocardiolipin (1-18:1, 2-16:1, 4-18:1) + phosphatidylcholine (1-16:1, 2-18:1)  (mitochondrial membrane)
   Genes: A0A0A8L2M8_9SACH

817. MLCL (1-16:0, 2-18:1, 4-18:1):PC (1-16:1, 2-18:1) acyltransferase, mitochondrial membrane (reversible), EC 2.3.1.23
   1-acylglycerophosphocholine (16:1) + cardiolipin (1-16:0, 2-18:1, 3-18:1, 4-18:1) → monolysocardiolipin (1-16:0, 2-18:1, 4-18:1) + phosphatidylcholine (1-16:1, 2-18:1)  (mitochondrial membrane)
   Genes: A0A0A8L2M8_9SACH

818. MLCL (1-16:0, 2-18:1, 4-18:1):PC (1-18:1, 2-18:1) acyltransferase, mitochondrial membrane, EC 2.3.1.23
   monolysocardiolipin (1-16:0, 2-18:1, 4-18:1) + phosphatidylcholine (1-18:1, 2-18:1) → 1-acylglycerophosphocholine (18:1) + cardiolipin (1-16:0, 2-18:1, 3-18:1, 4-18:1)  (mitochondrial membrane)
   Genes: A0A0A8L2M8_9SACH

819. MLCL (1-16:1, 2-18:1, 4-18:1):PC (1-18:1, 2-18:1) acyltransferase, mitochondrial membrane (reversible), EC 2.3.1.23
   1-acylglycerophosphocholine (18:1) + cardiolipin (1-16:1, 2-18:1, 3-18:1, 4-18:1) → monolysocardiolipin (1-16:1, 2-18:1, 4-18:1) + phosphatidylcholine (1-18:1, 2-18:1)  (mitochondrial membrane)
   Genes: A0A0A8L2M8_9SACH

820. MLCL (1-16:1, 2-18:1, 4-18:1):PC (1-18:1, 2-18:1) acyltransferase, mitochondrial membrane, EC 2.3.1.23
   monolysocardiolipin (1-16:1, 2-18:1, 4-18:1) + phosphatidylcholine (1-18:1, 2-18:1) → 1-acylglycerophosphocholine (18:1) + cardiolipin (1-16:1, 2-18:1, 3-18:1, 4-18:1)  (mitochondrial membrane)
   Genes: A0A0A8L2M8_9SACH

821. MLCL (1-16:1, 2-18:1, 4-18:1):PC (1-16:0, 2-18:1) acyltransferase, mitochondrial membrane (reversible), EC 2.3.1.23
   1-acylglycerophosphocholine (16:0) + cardiolipin (1-16:1, 2-18:1, 3-18:1, 4-18:1) → monolysocardiolipin (1-16:1, 2-18:1, 4-18:1) + phosphatidylcholine (1-16:0, 2-18:1)  (mitochondrial membrane)
   Genes: A0A0A8L2M8_9SACH

822. MLCL (1-16:1, 2-18:1, 4-18:1):PC (1-16:1, 2-18:1) acyltransferase, mitochondrial membrane (reversible), EC 2.3.1.23
   1-acylglycerophosphocholine (16:1) + cardiolipin (1-16:1, 2-18:1, 3-18:1, 4-18:1) → monolysocardiolipin (1-16:1, 2-18:1, 4-18:1) + phosphatidylcholine (1-16:1, 2-18:1)  (mitochondrial membrane)
   Genes: A0A0A8L2M8_9SACH

823. MLCL (1-16:1, 2-18:1, 4-18:1):PC (1-18:0, 2-18:1) acyltransferase, mitochondrial membrane (reversible), EC 2.3.1.23
   1-acylglycerophosphocholine (18:0) + cardiolipin (1-16:1, 2-18:1, 3-18:1, 4-18:1) → monolysocardiolipin (1-16:1, 2-18:1, 4-18:1) + phosphatidylcholine (1-18:0, 2-18:1)  (mitochondrial membrane)
   Genes: A0A0A8L2M8_9SACH

824. MLCL (1-16:0, 2-18:1, 4-18:1):PC (1-18:0, 2-18:1) acyltransferase, mitochondrial membrane (reversible), EC 2.3.1.23
   1-acylglycerophosphocholine (18:0) + cardiolipin (1-16:0, 2-18:1, 3-18:1, 4-18:1) → monolysocardiolipin (1-16:0, 2-18:1, 4-18:1) + phosphatidylcholine (1-18:0, 2-18:1)  (mitochondrial membrane)
   Genes: A0A0A8L2M8_9SACH

825. CL (1-16:0, 2-16:1, 3-16:0, 4-16:1) phospholipase (3-position), mitochondrial membrane, EC 3.5.1.-
   H2O + cardiolipin (1-16:0, 2-16:1, 3-16:0, 4-16:1) → H+ + palmitate + monolysocardiolipin (1-16:0, 2-16:1, 4-16:1)  (mitochondrial membrane)
   Genes: A0A0A8LCN2_9SACH

826. CL synthase (1-16:1, 2-16:1, 3-16:0, 4-16:1), mitochondrial membrane, EC 2.7.8.41
   CDP-diacylglycerol (1-16:1, 2-16:1) + phosphatidylglycerol (1-16:0, 2-16:1) → H+ + CMP + cardiolipin (1-16:1, 2-16:1, 3-16:0, 4-16:1)  (mitochondrial membrane)
   Genes: A0A0A8LBJ9_9SACH

827. CL synthase (1-18:0, 2-16:1, 3-16:0, 4-16:1), mitochondrial membrane, EC 2.7.8.41
   CDP-diacylglycerol (1-18:0, 2-16:1) + phosphatidylglycerol (1-16:0, 2-16:1) → H+ + CMP + cardiolipin (1-18:0, 2-16:1, 3-16:0, 4-16:1)  (mitochondrial membrane)
   Genes: A0A0A8LBJ9_9SACH

828. CL (1-18:0, 2-16:1, 3-16:0, 4-16:1) phospholipase (1-position), mitochondrial membrane, EC 3.5.1.-
   H2O + cardiolipin (1-18:0, 2-16:1, 3-16:0, 4-16:1) → H+ + monolysocardiolipin (2-16:1, 3-16:0, 4-16:1) + stearate  (mitochondrial membrane)
   Genes: A0A0A8LCN2_9SACH

829. CL (1-18:0, 2-16:1, 3-16:0, 4-16:1) phospholipase (3-position), mitochondrial membrane, EC 3.5.1.-
   H2O + cardiolipin (1-18:0, 2-16:1, 3-16:0, 4-16:1) → H+ + palmitate + monolysocardiolipin (1-18:0, 2-16:1, 4-16:1)  (mitochondrial membrane)
   Genes: A0A0A8LCN2_9SACH

830. CL synthase (1-18:1, 2-16:1, 3-16:0, 4-16:1), mitochondrial membrane, EC 2.7.8.41
   CDP-diacylglycerol (1-18:1, 2-16:1) + phosphatidylglycerol (1-16:0, 2-16:1) → H+ + CMP + cardiolipin (1-18:1, 2-16:1, 3-16:0, 4-16:1)  (mitochondrial membrane)
   Genes: A0A0A8LBJ9_9SACH

831. CL synthase (1-16:0, 2-18:1, 3-16:0, 4-16:1), mitochondrial membrane, EC 2.7.8.41
   CDP-diacylglycerol (1-16:0, 2-18:1) + phosphatidylglycerol (1-16:0, 2-16:1) → H+ + CMP + cardiolipin (1-16:0, 2-18:1, 3-16:0, 4-16:1)  (mitochondrial membrane)
   Genes: A0A0A8LBJ9_9SACH

832. CL (1-16:0, 2-18:1, 3-16:0, 4-16:1) phospholipase (1-position), mitochondrial membrane, EC 3.5.1.-
   H2O + cardiolipin (1-16:0, 2-18:1, 3-16:0, 4-16:1) → H+ + palmitate + monolysocardiolipin (2-18:1, 3-16:0, 4-16:1)  (mitochondrial membrane)
   Genes: A0A0A8LCN2_9SACH

833. CL (1-16:0, 2-18:1, 3-16:0, 4-16:1) phospholipase (3-position), mitochondrial membrane, EC 3.5.1.-
   H2O + cardiolipin (1-16:0, 2-18:1, 3-16:0, 4-16:1) → H+ + palmitate + monolysocardiolipin (1-16:0, 2-18:1, 4-16:1)  (mitochondrial membrane)
   Genes: A0A0A8LCN2_9SACH

834. CL synthase (1-16:1, 2-18:1, 3-16:0, 4-16:1), mitochondrial membrane, EC 2.7.8.41
   CDP-diacylglycerol (1-16:1, 2-18:1) + phosphatidylglycerol (1-16:0, 2-16:1) → H+ + CMP + cardiolipin (1-16:1, 2-18:1, 3-16:0, 4-16:1)  (mitochondrial membrane)
   Genes: A0A0A8LBJ9_9SACH

835. PG phospholipase C (1-16:0, 2-16:1), mitochondrial membrane, EC 3.1.4.-
   H2O + phosphatidylglycerol (1-16:0, 2-16:1) → H+ + glycerol 3-phosphate + diglyceride (1-16:0, 2-16:1)  (mitochondrial membrane)
   Genes: A0A0A8KZV5_9SACH

836. phosphatidylglycerolphosphate synthase (1-16:0, 2-16:1), mitochondrial membrane (No1)
   CDP-diacylglycerol (1-16:0, 2-16:1) [mitochondrial membrane] + glycerol 3-phosphate [mitochondrial membrane] + 0.00011871 prot_A0A0A8L0X1 [cytoplasm] → H+ [mitochondrial membrane] + CMP [mitochondrial membrane] + 3-(3-sn-phosphatidyl)-sn-glycerol 1-phosphate (1-16:0, 2-16:1) [mitochondrial membrane]
   Genes: A0A0A8L0X1_9SACH

837. phosphatidylglycerolphosphate synthase (1-16:1, 2-16:1), mitochondrial membrane (No1)
   CDP-diacylglycerol (1-16:1, 2-16:1) [mitochondrial membrane] + glycerol 3-phosphate [mitochondrial membrane] + 0.00011871 prot_A0A0A8L0X1 [cytoplasm] → H+ [mitochondrial membrane] + CMP [mitochondrial membrane] + 3-(3-sn-phosphatidyl)-sn-glycerol 1-phosphate (1-16:1, 2-16:1) [mitochondrial membrane]
   Genes: A0A0A8L0X1_9SACH

838. PGP phosphatase (1-16:1, 2-16:1), mitochondrial membrane, EC 3.1.3.27
   3-(3-sn-phosphatidyl)-sn-glycerol 1-phosphate (1-16:1, 2-16:1) + H2O → phosphate + phosphatidylglycerol (1-16:1, 2-16:1)  (mitochondrial membrane)
   Genes: A0A0A8L9H3_9SACH

839. CL synthase (1-16:0, 2-16:1, 3-16:1, 4-16:1), mitochondrial membrane, EC 2.7.8.41
   CDP-diacylglycerol (1-16:0, 2-16:1) + phosphatidylglycerol (1-16:1, 2-16:1) → H+ + CMP + cardiolipin (1-16:0, 2-16:1, 3-16:1, 4-16:1)  (mitochondrial membrane)
   Genes: A0A0A8LBJ9_9SACH

840. CL synthase (1-16:1, 2-16:1, 3-16:1, 4-16:1), mitochondrial membrane, EC 2.7.8.41
   CDP-diacylglycerol (1-16:1, 2-16:1) + phosphatidylglycerol (1-16:1, 2-16:1) → H+ + CMP + cardiolipin (1-16:1, 2-16:1, 3-16:1, 4-16:1)  (mitochondrial membrane)
   Genes: A0A0A8LBJ9_9SACH

841. CL synthase (1-18:0, 2-16:1, 3-16:1, 4-16:1), mitochondrial membrane, EC 2.7.8.41
   CDP-diacylglycerol (1-18:0, 2-16:1) + phosphatidylglycerol (1-16:1, 2-16:1) → H+ + CMP + cardiolipin (1-18:0, 2-16:1, 3-16:1, 4-16:1)  (mitochondrial membrane)
   Genes: A0A0A8LBJ9_9SACH

842. CL synthase (1-18:1, 2-16:1, 3-16:1, 4-16:1), mitochondrial membrane, EC 2.7.8.41
   CDP-diacylglycerol (1-18:1, 2-16:1) + phosphatidylglycerol (1-16:1, 2-16:1) → H+ + CMP + cardiolipin (1-18:1, 2-16:1, 3-16:1, 4-16:1)  (mitochondrial membrane)
   Genes: A0A0A8LBJ9_9SACH

843. CL synthase (1-16:0, 2-18:1, 3-16:1, 4-16:1), mitochondrial membrane, EC 2.7.8.41
   CDP-diacylglycerol (1-16:0, 2-18:1) + phosphatidylglycerol (1-16:1, 2-16:1) → H+ + CMP + cardiolipin (1-16:0, 2-18:1, 3-16:1, 4-16:1)  (mitochondrial membrane)
   Genes: A0A0A8LBJ9_9SACH

844. CL synthase (1-16:1, 2-18:1, 3-16:1, 4-16:1), mitochondrial membrane, EC 2.7.8.41
   CDP-diacylglycerol (1-16:1, 2-18:1) + phosphatidylglycerol (1-16:1, 2-16:1) → H+ + CMP + cardiolipin (1-16:1, 2-18:1, 3-16:1, 4-16:1)  (mitochondrial membrane)
   Genes: A0A0A8LBJ9_9SACH

845. PG phospholipase C (1-16:1, 2-16:1), mitochondrial membrane, EC 3.1.4.-
   H2O + phosphatidylglycerol (1-16:1, 2-16:1) → H+ + glycerol 3-phosphate + diglyceride (1-16:1, 2-16:1)  (mitochondrial membrane)
   Genes: A0A0A8KZV5_9SACH

846. phosphatidylglycerolphosphate synthase (1-18:0, 2-16:1), mitochondrial membrane (No1)
   CDP-diacylglycerol (1-18:0, 2-16:1) [mitochondrial membrane] + glycerol 3-phosphate [mitochondrial membrane] + 0.00011871 prot_A0A0A8L0X1 [cytoplasm] → H+ [mitochondrial membrane] + CMP [mitochondrial membrane] + 3-(3-sn-phosphatidyl)-sn-glycerol 1-phosphate (1-18:0, 2-16:1) [mitochondrial membrane]
   Genes: A0A0A8L0X1_9SACH

847. PGP phosphatase (1-18:0, 2-16:1), mitochondrial membrane, EC 3.1.3.27
   3-(3-sn-phosphatidyl)-sn-glycerol 1-phosphate (1-18:0, 2-16:1) + H2O → phosphate + phosphatidylglycerol (1-18:0, 2-16:1)  (mitochondrial membrane)
   Genes: A0A0A8L9H3_9SACH

848. CL synthase (1-16:0, 2-16:1, 3-18:0, 4-16:1), mitochondrial membrane, EC 2.7.8.41
   CDP-diacylglycerol (1-16:0, 2-16:1) + phosphatidylglycerol (1-18:0, 2-16:1) → H+ + CMP + cardiolipin (1-16:0, 2-16:1, 3-18:0, 4-16:1)  (mitochondrial membrane)
   Genes: A0A0A8LBJ9_9SACH

849. CL (1-16:0, 2-16:1, 3-18:0, 4-16:1) phospholipase (1-position), mitochondrial membrane, EC 3.5.1.-
   H2O + cardiolipin (1-16:0, 2-16:1, 3-18:0, 4-16:1) → H+ + palmitate + monolysocardiolipin (2-16:1, 3-18:0, 4-16:1)  (mitochondrial membrane)
   Genes: A0A0A8LCN2_9SACH

850. CL (1-16:0, 2-16:1, 3-18:0, 4-16:1) phospholipase (3-position), mitochondrial membrane, EC 3.5.1.-
   H2O + cardiolipin (1-16:0, 2-16:1, 3-18:0, 4-16:1) → H+ + stearate + monolysocardiolipin (1-16:0, 2-16:1, 4-16:1)  (mitochondrial membrane)
   Genes: A0A0A8LCN2_9SACH

851. CL synthase (1-16:1, 2-16:1, 3-18:0, 4-16:1), mitochondrial membrane, EC 2.7.8.41
   CDP-diacylglycerol (1-16:1, 2-16:1) + phosphatidylglycerol (1-18:0, 2-16:1) → H+ + CMP + cardiolipin (1-16:1, 2-16:1, 3-18:0, 4-16:1)  (mitochondrial membrane)
   Genes: A0A0A8LBJ9_9SACH

852. CL synthase (1-18:0, 2-16:1, 3-18:0, 4-16:1), mitochondrial membrane, EC 2.7.8.41
   CDP-diacylglycerol (1-18:0, 2-16:1) + phosphatidylglycerol (1-18:0, 2-16:1) → H+ + CMP + cardiolipin (1-18:0, 2-16:1, 3-18:0, 4-16:1)  (mitochondrial membrane)
   Genes: A0A0A8LBJ9_9SACH

853. CL (1-18:0, 2-16:1, 3-18:0, 4-16:1) phospholipase (1-position), mitochondrial membrane, EC 3.5.1.-
   H2O + cardiolipin (1-18:0, 2-16:1, 3-18:0, 4-16:1) → H+ + monolysocardiolipin (2-16:1, 3-18:0, 4-16:1) + stearate  (mitochondrial membrane)
   Genes: A0A0A8LCN2_9SACH

854. CL (1-18:0, 2-16:1, 3-18:0, 4-16:1) phospholipase (3-position), mitochondrial membrane, EC 3.5.1.-
   H2O + cardiolipin (1-18:0, 2-16:1, 3-18:0, 4-16:1) → H+ + stearate + monolysocardiolipin (1-18:0, 2-16:1, 4-16:1)  (mitochondrial membrane)
   Genes: A0A0A8LCN2_9SACH

855. CL synthase (1-18:1, 2-16:1, 3-18:0, 4-16:1), mitochondrial membrane, EC 2.7.8.41
   CDP-diacylglycerol (1-18:1, 2-16:1) + phosphatidylglycerol (1-18:0, 2-16:1) → H+ + CMP + cardiolipin (1-18:1, 2-16:1, 3-18:0, 4-16:1)  (mitochondrial membrane)
   Genes: A0A0A8LBJ9_9SACH

856. CL synthase (1-16:0, 2-18:1, 3-18:0, 4-16:1), mitochondrial membrane, EC 2.7.8.41
   CDP-diacylglycerol (1-16:0, 2-18:1) + phosphatidylglycerol (1-18:0, 2-16:1) → H+ + CMP + cardiolipin (1-16:0, 2-18:1, 3-18:0, 4-16:1)  (mitochondrial membrane)
   Genes: A0A0A8LBJ9_9SACH

857. CL (1-16:0, 2-18:1, 3-18:0, 4-16:1) phospholipase (1-position), mitochondrial membrane, EC 3.5.1.-
   H2O + cardiolipin (1-16:0, 2-18:1, 3-18:0, 4-16:1) → H+ + palmitate + monolysocardiolipin (2-18:1, 3-18:0, 4-16:1)  (mitochondrial membrane)
   Genes: A0A0A8LCN2_9SACH

858. CL (1-16:0, 2-18:1, 3-18:0, 4-16:1) phospholipase (3-position), mitochondrial membrane, EC 3.5.1.-
   H2O + cardiolipin (1-16:0, 2-18:1, 3-18:0, 4-16:1) → H+ + stearate + monolysocardiolipin (1-16:0, 2-18:1, 4-16:1)  (mitochondrial membrane)
   Genes: A0A0A8LCN2_9SACH

859. CL synthase (1-16:1, 2-18:1, 3-18:0, 4-16:1), mitochondrial membrane, EC 2.7.8.41
   CDP-diacylglycerol (1-16:1, 2-18:1) + phosphatidylglycerol (1-18:0, 2-16:1) → H+ + CMP + cardiolipin (1-16:1, 2-18:1, 3-18:0, 4-16:1)  (mitochondrial membrane)
   Genes: A0A0A8LBJ9_9SACH

860. PG phospholipase C (1-18:0, 2-16:1), mitochondrial membrane, EC 3.1.4.-
   H2O + phosphatidylglycerol (1-18:0, 2-16:1) → H+ + glycerol 3-phosphate + diglyceride (1-18:0, 2-16:1)  (mitochondrial membrane)
   Genes: A0A0A8KZV5_9SACH

861. phosphatidylglycerolphosphate synthase (1-18:1, 2-16:1), mitochondrial membrane (No1)
   CDP-diacylglycerol (1-18:1, 2-16:1) [mitochondrial membrane] + glycerol 3-phosphate [mitochondrial membrane] + 0.00011871 prot_A0A0A8L0X1 [cytoplasm] → H+ [mitochondrial membrane] + CMP [mitochondrial membrane] + 3-(3-sn-phosphatidyl)-sn-glycerol 1-phosphate (1-18:1, 2-16:1) [mitochondrial membrane]
   Genes: A0A0A8L0X1_9SACH

862. PGP phosphatase (1-18:1, 2-16:1), mitochondrial membrane, EC 3.1.3.27
   3-(3-sn-phosphatidyl)-sn-glycerol 1-phosphate (1-18:1, 2-16:1) + H2O → phosphate + phosphatidylglycerol (1-18:1, 2-16:1)  (mitochondrial membrane)
   Genes: A0A0A8L9H3_9SACH

863. CL synthase (1-16:0, 2-16:1, 3-18:1, 4-16:1), mitochondrial membrane, EC 2.7.8.41
   CDP-diacylglycerol (1-16:0, 2-16:1) + phosphatidylglycerol (1-18:1, 2-16:1) → H+ + CMP + cardiolipin (1-16:0, 2-16:1, 3-18:1, 4-16:1)  (mitochondrial membrane)
   Genes: A0A0A8LBJ9_9SACH

864. CL synthase (1-16:1, 2-16:1, 3-18:1, 4-16:1), mitochondrial membrane, EC 2.7.8.41
   CDP-diacylglycerol (1-16:1, 2-16:1) + phosphatidylglycerol (1-18:1, 2-16:1) → H+ + CMP + cardiolipin (1-16:1, 2-16:1, 3-18:1, 4-16:1)  (mitochondrial membrane)
   Genes: A0A0A8LBJ9_9SACH

865. CL synthase (1-18:0, 2-16:1, 3-18:1, 4-16:1), mitochondrial membrane, EC 2.7.8.41
   CDP-diacylglycerol (1-18:0, 2-16:1) + phosphatidylglycerol (1-18:1, 2-16:1) → H+ + CMP + cardiolipin (1-18:0, 2-16:1, 3-18:1, 4-16:1)  (mitochondrial membrane)
   Genes: A0A0A8LBJ9_9SACH

866. CL synthase (1-18:1, 2-16:1, 3-18:1, 4-16:1), mitochondrial membrane, EC 2.7.8.41
   CDP-diacylglycerol (1-18:1, 2-16:1) + phosphatidylglycerol (1-18:1, 2-16:1) → H+ + CMP + cardiolipin (1-18:1, 2-16:1, 3-18:1, 4-16:1)  (mitochondrial membrane)
   Genes: A0A0A8LBJ9_9SACH

867. CL synthase (1-16:0, 2-18:1, 3-18:1, 4-16:1), mitochondrial membrane, EC 2.7.8.41
   CDP-diacylglycerol (1-16:0, 2-18:1) + phosphatidylglycerol (1-18:1, 2-16:1) → H+ + CMP + cardiolipin (1-16:0, 2-18:1, 3-18:1, 4-16:1)  (mitochondrial membrane)
   Genes: A0A0A8LBJ9_9SACH

868. CL synthase (1-16:1, 2-18:1, 3-18:1, 4-16:1), mitochondrial membrane, EC 2.7.8.41
   CDP-diacylglycerol (1-16:1, 2-18:1) + phosphatidylglycerol (1-18:1, 2-16:1) → H+ + CMP + cardiolipin (1-16:1, 2-18:1, 3-18:1, 4-16:1)  (mitochondrial membrane)
   Genes: A0A0A8LBJ9_9SACH

869. PG phospholipase C (1-18:1, 2-16:1), mitochondrial membrane, EC 3.1.4.-
   H2O + phosphatidylglycerol (1-18:1, 2-16:1) → H+ + glycerol 3-phosphate + diglyceride (1-18:1, 2-16:1)  (mitochondrial membrane)
   Genes: A0A0A8KZV5_9SACH

870. phosphatidylglycerolphosphate synthase (1-16:0, 2-18:1), mitochondrial membrane (No1)
   CDP-diacylglycerol (1-16:0, 2-18:1) [mitochondrial membrane] + glycerol 3-phosphate [mitochondrial membrane] + 0.00011871 prot_A0A0A8L0X1 [cytoplasm] → H+ [mitochondrial membrane] + CMP [mitochondrial membrane] + 3-(3-sn-phosphatidyl)-sn-glycerol 1-phosphate (1-16:0, 2-18:1) [mitochondrial membrane]
   Genes: A0A0A8L0X1_9SACH

871. PGP phosphatase (1-16:0, 2-18:1), mitochondrial membrane, EC 3.1.3.27
   3-(3-sn-phosphatidyl)-sn-glycerol 1-phosphate (1-16:0, 2-18:1) + H2O → phosphate + phosphatidylglycerol (1-16:0, 2-18:1)  (mitochondrial membrane)
   Genes: A0A0A8L9H3_9SACH

872. CL synthase (1-16:0, 2-16:1, 3-16:0, 4-18:1), mitochondrial membrane, EC 2.7.8.41
   CDP-diacylglycerol (1-16:0, 2-16:1) + phosphatidylglycerol (1-16:0, 2-18:1) → H+ + CMP + cardiolipin (1-16:0, 2-16:1, 3-16:0, 4-18:1)  (mitochondrial membrane)
   Genes: A0A0A8LBJ9_9SACH

873. CL (1-16:0, 2-16:1, 3-16:0, 4-18:1) phospholipase (1-position), mitochondrial membrane, EC 3.5.1.-
   H2O + cardiolipin (1-16:0, 2-16:1, 3-16:0, 4-18:1) → H+ + palmitate + monolysocardiolipin (2-16:1, 3-16:0, 4-18:1)  (mitochondrial membrane)
   Genes: A0A0A8LCN2_9SACH

874. CL (1-16:0, 2-16:1, 3-16:0, 4-18:1) phospholipase (3-position), mitochondrial membrane, EC 3.5.1.-
   H2O + cardiolipin (1-16:0, 2-16:1, 3-16:0, 4-18:1) → H+ + palmitate + monolysocardiolipin (1-16:0, 2-16:1, 4-18:1)  (mitochondrial membrane)
   Genes: A0A0A8LCN2_9SACH

875. CL synthase (1-16:1, 2-16:1, 3-16:0, 4-18:1), mitochondrial membrane, EC 2.7.8.41
   CDP-diacylglycerol (1-16:1, 2-16:1) + phosphatidylglycerol (1-16:0, 2-18:1) → H+ + CMP + cardiolipin (1-16:1, 2-16:1, 3-16:0, 4-18:1)  (mitochondrial membrane)
   Genes: A0A0A8LBJ9_9SACH

876. CL synthase (1-18:0, 2-16:1, 3-16:0, 4-18:1), mitochondrial membrane, EC 2.7.8.41
   CDP-diacylglycerol (1-18:0, 2-16:1) + phosphatidylglycerol (1-16:0, 2-18:1) → H+ + CMP + cardiolipin (1-18:0, 2-16:1, 3-16:0, 4-18:1)  (mitochondrial membrane)
   Genes: A0A0A8LBJ9_9SACH

877. CL (1-18:0, 2-16:1, 3-16:0, 4-18:1) phospholipase (1-position), mitochondrial membrane, EC 3.5.1.-
   H2O + cardiolipin (1-18:0, 2-16:1, 3-16:0, 4-18:1) → H+ + monolysocardiolipin (2-16:1, 3-16:0, 4-18:1) + stearate  (mitochondrial membrane)
   Genes: A0A0A8LCN2_9SACH

878. CL (1-18:0, 2-16:1, 3-16:0, 4-18:1) phospholipase (3-position), mitochondrial membrane, EC 3.5.1.-
   H2O + cardiolipin (1-18:0, 2-16:1, 3-16:0, 4-18:1) → H+ + palmitate + monolysocardiolipin (1-18:0, 2-16:1, 4-18:1)  (mitochondrial membrane)
   Genes: A0A0A8LCN2_9SACH

879. CL synthase (1-18:1, 2-16:1, 3-16:0, 4-18:1), mitochondrial membrane, EC 2.7.8.41
   CDP-diacylglycerol (1-18:1, 2-16:1) + phosphatidylglycerol (1-16:0, 2-18:1) → H+ + CMP + cardiolipin (1-18:1, 2-16:1, 3-16:0, 4-18:1)  (mitochondrial membrane)
   Genes: A0A0A8LBJ9_9SACH

880. CL synthase (1-16:0, 2-18:1, 3-16:0, 4-18:1), mitochondrial membrane, EC 2.7.8.41
   CDP-diacylglycerol (1-16:0, 2-18:1) + phosphatidylglycerol (1-16:0, 2-18:1) → H+ + CMP + cardiolipin (1-16:0, 2-18:1, 3-16:0, 4-18:1)  (mitochondrial membrane)
   Genes: A0A0A8LBJ9_9SACH

881. CL (1-16:0, 2-18:1, 3-16:0, 4-18:1) phospholipase (1-position), mitochondrial membrane, EC 3.5.1.-
   H2O + cardiolipin (1-16:0, 2-18:1, 3-16:0, 4-18:1) → H+ + palmitate + monolysocardiolipin (2-18:1, 3-16:0, 4-18:1)  (mitochondrial membrane)
   Genes: A0A0A8LCN2_9SACH

882. CL (1-16:0, 2-18:1, 3-16:0, 4-18:1) phospholipase (3-position), mitochondrial membrane, EC 3.5.1.-
   H2O + cardiolipin (1-16:0, 2-18:1, 3-16:0, 4-18:1) → H+ + palmitate + monolysocardiolipin (1-16:0, 2-18:1, 4-18:1)  (mitochondrial membrane)
   Genes: A0A0A8LCN2_9SACH

883. CL synthase (1-16:1, 2-18:1, 3-16:0, 4-18:1), mitochondrial membrane, EC 2.7.8.41
   CDP-diacylglycerol (1-16:1, 2-18:1) + phosphatidylglycerol (1-16:0, 2-18:1) → H+ + CMP + cardiolipin (1-16:1, 2-18:1, 3-16:0, 4-18:1)  (mitochondrial membrane)
   Genes: A0A0A8LBJ9_9SACH

884. PG phospholipase C (1-16:0, 2-18:1), mitochondrial membrane, EC 3.1.4.-
   H2O + phosphatidylglycerol (1-16:0, 2-18:1) → H+ + glycerol 3-phosphate + diglyceride (1-16:0, 2-18:1)  (mitochondrial membrane)
   Genes: A0A0A8KZV5_9SACH

885. phosphatidylglycerolphosphate synthase (1-16:1, 2-18:1), mitochondrial membrane (No1)
   CDP-diacylglycerol (1-16:1, 2-18:1) [mitochondrial membrane] + glycerol 3-phosphate [mitochondrial membrane] + 0.00011871 prot_A0A0A8L0X1 [cytoplasm] → H+ [mitochondrial membrane] + CMP [mitochondrial membrane] + 3-(3-sn-phosphatidyl)-sn-glycerol 1-phosphate (1-16:1, 2-18:1) [mitochondrial membrane]
   Genes: A0A0A8L0X1_9SACH

886. PGP phosphatase (1-16:1, 2-18:1), mitochondrial membrane, EC 3.1.3.27
   3-(3-sn-phosphatidyl)-sn-glycerol 1-phosphate (1-16:1, 2-18:1) + H2O → phosphate + phosphatidylglycerol (1-16:1, 2-18:1)  (mitochondrial membrane)
   Genes: A0A0A8L9H3_9SACH

887. CL synthase (1-16:0, 2-16:1, 3-16:1, 4-18:1), mitochondrial membrane, EC 2.7.8.41
   CDP-diacylglycerol (1-16:0, 2-16:1) + phosphatidylglycerol (1-16:1, 2-18:1) → H+ + CMP + cardiolipin (1-16:0, 2-16:1, 3-16:1, 4-18:1)  (mitochondrial membrane)
   Genes: A0A0A8LBJ9_9SACH

888. CL synthase (1-16:1, 2-16:1, 3-16:1, 4-18:1), mitochondrial membrane, EC 2.7.8.41
   CDP-diacylglycerol (1-16:1, 2-16:1) + phosphatidylglycerol (1-16:1, 2-18:1) → H+ + CMP + cardiolipin (1-16:1, 2-16:1, 3-16:1, 4-18:1)  (mitochondrial membrane)
   Genes: A0A0A8LBJ9_9SACH

889. CL synthase (1-18:0, 2-16:1, 3-16:1, 4-18:1), mitochondrial membrane, EC 2.7.8.41
   CDP-diacylglycerol (1-18:0, 2-16:1) + phosphatidylglycerol (1-16:1, 2-18:1) → H+ + CMP + cardiolipin (1-18:0, 2-16:1, 3-16:1, 4-18:1)  (mitochondrial membrane)
   Genes: A0A0A8LBJ9_9SACH

890. CL synthase (1-18:1, 2-16:1, 3-16:1, 4-18:1), mitochondrial membrane, EC 2.7.8.41
   CDP-diacylglycerol (1-18:1, 2-16:1) + phosphatidylglycerol (1-16:1, 2-18:1) → H+ + CMP + cardiolipin (1-18:1, 2-16:1, 3-16:1, 4-18:1)  (mitochondrial membrane)
   Genes: A0A0A8LBJ9_9SACH

891. CL synthase (1-16:0, 2-18:1, 3-16:1, 4-18:1), mitochondrial membrane, EC 2.7.8.41
   CDP-diacylglycerol (1-16:0, 2-18:1) + phosphatidylglycerol (1-16:1, 2-18:1) → H+ + CMP + cardiolipin (1-16:0, 2-18:1, 3-16:1, 4-18:1)  (mitochondrial membrane)
   Genes: A0A0A8LBJ9_9SACH

892. CL synthase (1-16:1, 2-18:1, 3-16:1, 4-18:1), mitochondrial membrane, EC 2.7.8.41
   CDP-diacylglycerol (1-16:1, 2-18:1) + phosphatidylglycerol (1-16:1, 2-18:1) → H+ + CMP + cardiolipin (1-16:1, 2-18:1, 3-16:1, 4-18:1)  (mitochondrial membrane)
   Genes: A0A0A8LBJ9_9SACH

893. PG phospholipase C (1-16:1, 2-18:1), mitochondrial membrane, EC 3.1.4.-
   H2O + phosphatidylglycerol (1-16:1, 2-18:1) → H+ + glycerol 3-phosphate + diglyceride (1-16:1, 2-18:1)  (mitochondrial membrane)
   Genes: A0A0A8KZV5_9SACH

894. glycerol-3-phosphate dehydrogenase (fad) (No1)
   FAD [mitochondrion] + glycerol 3-phosphate [mitochondrion] + 7.6628e-05 prot_A0A0A8L0F8 [cytoplasm] → dihydroxyacetone phosphate [mitochondrion] + FADH2 [mitochondrion]
   Genes: A0A0A8L0F8_9SACH

895. glycerol-3-phosphate dehydrogenase (NAD) (No1)
   dihydroxyacetone phosphate [mitochondrion] + H+ [mitochondrion] + NADH [mitochondrion] + 7.1225e-07 prot_A0A0A8L3Z2 [cytoplasm] → glycerol 3-phosphate [mitochondrion] + NAD [mitochondrion]
   Genes: A0A0A8L3Z2_9SACH

896. CDP-diacylglycerol synthase (1-16:0, 2-16:1), mitochondrial membrane (No1)
   phosphatidate (1-16:0, 2-16:1) [mitochondrial membrane] + CTP [mitochondrial membrane] + H+ [mitochondrial membrane] + 3.1141e-05 prot_A0A0A8LC08 [cytoplasm] → diphosphate [mitochondrial membrane] + CDP-diacylglycerol (1-16:0, 2-16:1) [mitochondrial membrane]
   Genes: A0A0A8LC08_9SACH

897. CDP-diacylglycerol synthase (1-16:0, 2-16:1), mitochondrial membrane (reversible) (No1)
   diphosphate [mitochondrial membrane] + CDP-diacylglycerol (1-16:0, 2-16:1) [mitochondrial membrane] + 3.1141e-05 prot_A0A0A8LC08 [cytoplasm] → phosphatidate (1-16:0, 2-16:1) [mitochondrial membrane] + CTP [mitochondrial membrane] + H+ [mitochondrial membrane]
   Genes: A0A0A8LC08_9SACH

898. CDP-diacylglycerol synthase (1-16:1, 2-16:1), mitochondrial membrane (No1)
   CTP [mitochondrial membrane] + H+ [mitochondrial membrane] + phosphatidate (1-16:1, 2-16:1) [mitochondrial membrane] + 3.1141e-05 prot_A0A0A8LC08 [cytoplasm] → diphosphate [mitochondrial membrane] + CDP-diacylglycerol (1-16:1, 2-16:1) [mitochondrial membrane]
   Genes: A0A0A8LC08_9SACH

899. CDP-diacylglycerol synthase (1-16:1, 2-16:1), mitochondrial membrane (reversible) (No1)
   diphosphate [mitochondrial membrane] + CDP-diacylglycerol (1-16:1, 2-16:1) [mitochondrial membrane] + 3.1141e-05 prot_A0A0A8LC08 [cytoplasm] → CTP [mitochondrial membrane] + H+ [mitochondrial membrane] + phosphatidate (1-16:1, 2-16:1) [mitochondrial membrane]
   Genes: A0A0A8LC08_9SACH

900. CDP-diacylglycerol synthase (1-18:0, 2-16:1), mitochondrial membrane (No1)
   CTP [mitochondrial membrane] + H+ [mitochondrial membrane] + phosphatidate (1-18:0, 2-16:1) [mitochondrial membrane] + 3.1141e-05 prot_A0A0A8LC08 [cytoplasm] → diphosphate [mitochondrial membrane] + CDP-diacylglycerol (1-18:0, 2-16:1) [mitochondrial membrane]
   Genes: A0A0A8LC08_9SACH

901. CDP-diacylglycerol synthase (1-18:0, 2-16:1), mitochondrial membrane (reversible) (No1)
   diphosphate [mitochondrial membrane] + CDP-diacylglycerol (1-18:0, 2-16:1) [mitochondrial membrane] + 3.1141e-05 prot_A0A0A8LC08 [cytoplasm] → CTP [mitochondrial membrane] + H+ [mitochondrial membrane] + phosphatidate (1-18:0, 2-16:1) [mitochondrial membrane]
   Genes: A0A0A8LC08_9SACH

902. CDP-diacylglycerol synthase (1-18:1, 2-16:1), mitochondrial membrane (No1)
   CTP [mitochondrial membrane] + H+ [mitochondrial membrane] + phosphatidate (1-18:1, 2-16:1) [mitochondrial membrane] + 3.1141e-05 prot_A0A0A8LC08 [cytoplasm] → diphosphate [mitochondrial membrane] + CDP-diacylglycerol (1-18:1, 2-16:1) [mitochondrial membrane]
   Genes: A0A0A8LC08_9SACH

903. CDP-diacylglycerol synthase (1-18:1, 2-16:1), mitochondrial membrane (reversible) (No1)
   diphosphate [mitochondrial membrane] + CDP-diacylglycerol (1-18:1, 2-16:1) [mitochondrial membrane] + 3.1141e-05 prot_A0A0A8LC08 [cytoplasm] → CTP [mitochondrial membrane] + H+ [mitochondrial membrane] + phosphatidate (1-18:1, 2-16:1) [mitochondrial membrane]
   Genes: A0A0A8LC08_9SACH

904. CDP-diacylglycerol synthase (1-16:0, 2-18:1), mitochondrial membrane (No1)
   CTP [mitochondrial membrane] + H+ [mitochondrial membrane] + phosphatidate (1-16:0, 2-18:1) [mitochondrial membrane] + 3.1141e-05 prot_A0A0A8LC08 [cytoplasm] → diphosphate [mitochondrial membrane] + CDP-diacylglycerol (1-16:0, 2-18:1) [mitochondrial membrane]
   Genes: A0A0A8LC08_9SACH

905. CDP-diacylglycerol synthase (1-16:0, 2-18:1), mitochondrial membrane (reversible) (No1)
   diphosphate [mitochondrial membrane] + CDP-diacylglycerol (1-16:0, 2-18:1) [mitochondrial membrane] + 3.1141e-05 prot_A0A0A8LC08 [cytoplasm] → CTP [mitochondrial membrane] + H+ [mitochondrial membrane] + phosphatidate (1-16:0, 2-18:1) [mitochondrial membrane]
   Genes: A0A0A8LC08_9SACH

906. CDP-diacylglycerol synthase (1-16:1, 2-18:1), mitochondrial membrane (No1)
   CTP [mitochondrial membrane] + H+ [mitochondrial membrane] + phosphatidate (1-16:1, 2-18:1) [mitochondrial membrane] + 3.1141e-05 prot_A0A0A8LC08 [cytoplasm] → diphosphate [mitochondrial membrane] + CDP-diacylglycerol (1-16:1, 2-18:1) [mitochondrial membrane]
   Genes: A0A0A8LC08_9SACH

907. CDP-diacylglycerol synthase (1-16:1, 2-18:1), mitochondrial membrane (reversible) (No1)
   diphosphate [mitochondrial membrane] + CDP-diacylglycerol (1-16:1, 2-18:1) [mitochondrial membrane] + 3.1141e-05 prot_A0A0A8LC08 [cytoplasm] → CTP [mitochondrial membrane] + H+ [mitochondrial membrane] + phosphatidate (1-16:1, 2-18:1) [mitochondrial membrane]
   Genes: A0A0A8LC08_9SACH

Subsystem: Glycerophospholipid metabolism